One subsystem of blankName (QuantitativeBiology/ai-hackathon-humangem), a genome-scale metabolic model of Homo sapiens: 34 reactions and 10 genes.

1. calciol,NADPH-hemoprotein reductase:oxygen oxidoreductase (25-hydroxylating), EC 1.14.13.-
   H+ + NADPH + O2 + vitamin D3 → calcidiol + H2O + NADP+  (mitochondria)
   Genes: CYP2E1 or CYP27A1
   Evidence: PMID 7937829
   Rhea 32903; KEGG R03611

2. MAR02130, EC 1.14.13.-
   23s,25-dihydroxyvitamin D3 + H2O + NADP+ ⇌ calcidiol + H+ + NADPH + O2  (mitochondria)
   Genes: COQ6 or CYP2E1 or CYP4V2
   Evidence: PMID 11012668
   MetaNetX MNXR103505

3. MAR02138, EC 1.14.13.126
   calcidiol + H+ + NADPH + O2 → (24R)-24,25-dihydroxycalciol + H2O + NADP+  (mitochondria)
   Genes: CYP24A1
   Evidence: PMID 12466393, 12485911

4. MAR02140, EC 1.14.13.126
   (24R)-24,25-dihydroxycalciol + H+ + NADH + O2 → calcitetrol + H2O + NAD+  (mitochondria)
   Genes: CYP24A1

5. MAR02143, EC 1.14.13.-
   calcitetrol + H+ + NADPH + O2 → 24-oxo-1alpha,25-dihydroxyvitamin D3 + 2 H2O + NADP+  (mitochondria)
   Genes: COQ6 or CYP2E1 or CYP4V2

6. MAR02145, EC 1.14.13.-
   24-oxo-1alpha,25-dihydroxyvitamin D3 + H+ + NADPH + O2 → 24-oxo-1alpha,23,25-trihydroxyvitamin D3 + H2O + NADP+  (mitochondria)
   Genes: COQ6 or CYP2E1 or CYP4V2
   Evidence: PMID 11012668
   MetaNetX MNXR103763

7. MAR08006
   (24R)-24,25-dihydroxycalciol + H+ + NADPH + O2 → calcitetrol + H2O + NADP+  (mitochondria)

8. MAR02767, EC 3.4.24.16
   (24R)-24,25-dihydroxycalciol + H+ + NADH + O2 → 23S,25,26-trihydroxyvitamin D3 + H2O + NAD+  (mitochondria)
   Genes: CYP24A1
   Evidence: PMID 11012668
   MetaNetX MNXR103507

9. MAR02134, EC 1.14.13.-
   23S,25,26-trihydroxyvitamin D3 + O2 → 25-hydroxyvitamin D3-26,23-lactol + H2O2  (mitochondria)
   Genes: COQ6 or CYP2E1 or CYP4V2
   Evidence: PMID 11012668
   MetaNetX MNXR103508

10. MAR02136, EC 1.14.13.-
   25-hydroxyvitamin D3-26,23-lactol + O2 → 25-hydroxyvitamin D3-26,23-lactone + H2O2  (mitochondria)
   Genes: COQ6 or CYP2E1 or CYP4V2
   Evidence: PMID 11012668
   MetaNetX MNXR103509

11. calcidiol,adrenodoxin:oxygen oxidoreductase (1-hydroxylating)
   calcidiol + H+ + NADPH + O2 → calcitriol + H2O + NADP+  (mitochondria)
   Genes: LRP2 and CUBN and CYP27B1 and GC
   Rhea 20573; KEGG R03610; MetaNetX MNXR94738

12. MAR02132, EC 1.14.13.-
   23s,25-dihydroxyvitamin D3 + H+ + NADH + O2 → 23S,25,26-trihydroxyvitamin D3 + H2O + NAD+  (mitochondria)
   Genes: COQ6 or CYP2E1 or CYP4V2
   Evidence: PMID 11012668
   MetaNetX MNXR103507

13. MAR07996, EC 1.14.13.15
   H+ + NADPH + O2 + vitamin D2 → 25-hydroxyvitamin D2 + H2O + NADP+  (mitochondria)
   Genes: CYP27A1
   MetaNetX MNXR105200

14. MAR07999, EC 1.14.13.126
   25-hydroxyvitamin D2 + H+ + NADPH + O2 → 24R,25-dihyoxyvitamin D2 + H2O + NADP+  (mitochondria)
   Genes: CYP24A1

15. MAR08003
   24R,25-dihyoxyvitamin D2 + H+ + NADPH + O2 → 1-alpha,24R,25-trihydroxyvitamin D2 + H2O + NADP+  (mitochondria)

16. MAR08004
   25-hydroxyvitamin D2 + H+ + NADPH + O2 → 1-alpha,25-dihydroxyvitamin D2 + H2O + NADP+  (mitochondria)
   Genes: LRP2 and CUBN and CYP27B1 and GC
   MetaNetX MNXR94740

17. MAR08005
   1-alpha,25-dihydroxyvitamin D2 + H+ + NADPH + O2 → 1-alpha,24R,25-trihydroxyvitamin D2 + H2O + NADP+  (mitochondria)

18. MAR08012
   lumisterol 3 ⇌ previtamin D3  (cytosol)
   MetaNetX MNXR101241

19. MAR08011
   previtamin D3 ⇌ provitamin D3  (cytosol)
   MetaNetX MNXR103353

20. MAR02114
   provitamin D3 → vitamin D3  (cytosol)
   Rhea 36411; KEGG R03311; MetaNetX MNXR125322

21. calciol,NADPH-hemoprotein reductase:oxygen oxidoreductase (25-hydroxylating), EC 1.14.13.159
   H+ + NADPH + O2 + vitamin D3 → calcidiol + H2O + NADP+  (cytosol)
   Genes: CYP2R1
   Evidence: PMID 15465040, 7937829
   Rhea 32903; KEGG R03611; MetaNetX MNXR96979

22. calcidiol,adrenodoxin:oxygen oxidoreductase (1-hydroxylating), EC 1.14.13.13
   calcidiol + H+ + NADPH + O2 → calcitriol + H2O + NADP+  (cytosol)
   Genes: LRP2 and CUBN and CYP27B1 and GC
   Evidence: PMID 11856765, 12855575
   Rhea 20573; KEGG R03610; MetaNetX MNXR124828

23. MAR02129, EC 1.14.13.-
   calcidiol + H+ + NADPH + O2 → 23s,25-dihydroxyvitamin D3 + H2O + NADP+  (cytosol)
   Genes: COQ6 or CYP2E1 or CYP4V2
   Evidence: PMID 11012668
   MetaNetX MNXR103505

24. MAR02131, EC 1.14.13.-
   23s,25-dihydroxyvitamin D3 + H+ + NADH + O2 → 23S,25,26-trihydroxyvitamin D3 + H2O + NAD+  (cytosol)
   Genes: COQ6 or CYP2E1 or CYP4V2
   Evidence: PMID 11012668
   MetaNetX MNXR103506

25. MAR02133, EC 1.14.13.-
   23S,25,26-trihydroxyvitamin D3 + O2 → 25-hydroxyvitamin D3-26,23-lactol + H2O2  (cytosol)
   Genes: COQ6 or CYP2E1 or CYP4V2
   Evidence: PMID 11012668
   MetaNetX MNXR103508

26. MAR02135, EC 1.14.13.-
   25-hydroxyvitamin D3-26,23-lactol + O2 → 25-hydroxyvitamin D3-26,23-lactone + H2O2  (cytosol)
   Genes: COQ6 or CYP2E1 or CYP4V2
   Evidence: PMID 11012668
   MetaNetX MNXR103509

27. MAR02137, EC 1.14.13.126
   calcidiol + H+ + NADPH + O2 → (24R)-24,25-dihydroxycalciol + H2O + NADP+  (cytosol)
   Genes: CYP24A1
   Evidence: PMID 12466393, 12485911
   MetaNetX MNXR94736

28. MAR02139, EC 1.14.13.126
   (24R)-24,25-dihydroxycalciol + H+ + NADH + O2 → calcitetrol + H2O + NAD+  (cytosol)
   Genes: CYP24A1

29. MAR02142, EC 1.14.13.-
   calcitetrol + H+ + NADPH + O2 → 24-oxo-1alpha,25-dihydroxyvitamin D3 + 2 H2O + NADP+  (cytosol)
   Genes: COQ6 or CYP2E1 or CYP4V2

30. MAR02144, EC 1.14.13.-
   24-oxo-1alpha,25-dihydroxyvitamin D3 + H+ + NADPH + O2 → 24-oxo-1alpha,23,25-trihydroxyvitamin D3 + H2O + NADP+  (cytosol)
   Genes: COQ6 or CYP2E1 or CYP4V2
   Evidence: PMID 11012668
   MetaNetX MNXR103763

31. MAR08014
   previtamin D3 ⇌ vitamin D3  (cytosol)
   MetaNetX MNXR105197

32. MAR08013
   previtamin D3 ⇌ tachysterol 3  (cytosol)
   MetaNetX MNXR104953

33. MAR03435, EC 2.3.1.16
   NADPH + O2 + 24,25,26,27-Tetranor-23-Oxo-Hydroxyvitamin D3 → calcitroic acid + H2O + NADP+  (cytosol)
   Evidence: PMID 11012668
   MetaNetX MNXR103805

34. MAR03436
   NADPH + O2 + 24,25,26,27-Tetranor-23-Oxo-Hydroxyvitamin D3 → calcitroic acid + H2O + NADP+  (mitochondria)
   Genes: CYP24A1
   Evidence: PMID 11012668
   MetaNetX MNXR103805

Subsystem: Vitamin D metabolism